# De Novo Triacylglycerol Biosynthesis TG(22:1(13Z)/20:4(8Z,11Z,14Z,17Z)/24:1(15Z)) (PW138729)

Organism: Mus musculus
Category: Metabolic
Propagated by homology from PW024597

## Description
A triglyceride (TG, triacylglycerol, TAG, or triacylglyceride) is an ester derived from glycerol and three fatty acids. Triglycerides are the main constituents of body fat in humans and other animals, as well as vegetable fat. They are also present in the blood to enable the bidirectional transference of adipose fat and blood glucose from the liver, and are a major component of human skin oils. (Wikipedia) De novo biosynthesis of triglycerides is also known as the phosphatidic acid pathway, and it is mainly associated with the liver and adipose tissue. All membrane-localized enzymes are coloured dark green in the image. First, dihydroxyacetone phosphate (or glycerone phosphate) from glycolysis is used by the cytosolic enzyme glycerol-3-phosphate dehydrogenase [NAD(+)] to synthesize sn-glycerol 3-phosphate. Second, the mitochondrial outer membrane enzyme glycerol-3-phosphate acyltransferase esterifies an acyl-group to the sn-1 position of sn-glycerol 3-phosphate to form 1-acyl-sn-glycerol 3-phosphate (lysophosphatidic acid or LPA). The next three steps are localized to the endoplasmic reticulum membrane. The enzyme 1-acyl-sn-glycerol-3-phosphate acyltransferase converts LPA into phosphatidic acid (1,2-diacyl-sn-glycerol 3-phosphate) by esterifying an acyl-group to the sn-2 position of the glycerol backbone. Next, magnesium-dependent phosphatidate phosphatase catalyzes the conversion of phosphatidic acid into diacylglycerol. Last, the enzyme diacylglycerol O-acyltransferase synthesizes triacylglycerol from diacylglycerol and a fatty acyl-CoA.

## Proteins
Glycerol-3-phosphate dehydrogenase [NAD(+)], cytoplasmic (Gpd1, P13707); Glycerol-3-phosphate dehydrogenase [NAD(+)], cytoplasmic (Gpd1, Q5DTS5); Glycerol-3-phosphate acyltransferase; 1-acyl-sn-glycerol-3-phosphate acyltransferase

## Genes in the diagram
Gpam, Agpat1, Lpin1, Dgat1

## Metabolites
Coenzyme A; DG(22:1(13Z)/20:4(8Z,11Z,14Z,17Z)/0:0); Dihydroxyacetone phosphate; Eicosatetraenoyl-CoA; Erucoyl-CoA; Glycerol 3-phosphate; Hydrogen Ion; LysoPA(22:1(13Z)/0:0); NAD; NADH; Nervonoyl-CoA; PA(22:1(13Z)/20:4(8Z,11Z,14Z,17Z)); Phosphate; TG(22:1(13Z)/20:4(8Z,11Z,14Z,17Z)/24:1(15Z)); Water

## Reactions among these elements
1. Dihydroxyacetone phosphate + NADH => Glycerol 3-phosphate + NAD; enzyme: Glycerol-3-phosphate dehydrogenase [NAD(+)], cytoplasmic (Gpd1)
2. Erucoyl-CoA + Glycerol 3-phosphate => Coenzyme A + LysoPA(22:1(13Z)/0:0); enzyme: Glycerol-3-phosphate acyltransferase (Gpam)
3. LysoPA(22:1(13Z)/0:0) + Eicosatetraenoyl-CoA => Coenzyme A + PA(22:1(13Z)/20:4(8Z,11Z,14Z,17Z)); enzyme: 1-Acyl-sn-glycerol-3-phosphate acyltransferase
4. PA(22:1(13Z)/20:4(8Z,11Z,14Z,17Z)) + Water => DG(22:1(13Z)/20:4(8Z,11Z,14Z,17Z)/0:0) + Phosphate; enzyme: Phosphatidate phosphatase
5. DG(22:1(13Z)/20:4(8Z,11Z,14Z,17Z)/0:0) + Nervonoyl-CoA => TG(22:1(13Z)/20:4(8Z,11Z,14Z,17Z)/24:1(15Z)) + Coenzyme A; enzyme: Diacylglycerol O-acyltransferase